One subsystem of SRR9206303.asm1 (Gibbons-Lab/2021_microbiome_course_data), a genome-scale metabolic model of an organism or community that the file does not name: 3 reactions and 4 genes.
The model file names no subsystems; reactions are grouped by the subsystem or pathway that their identifiers have in BiGG, VMH, KEGG or MetaCyc, so a group may be only a fragment of its pathway.

1. Acid phosphatase (FMN), EC 3.1.3.102, 3.1.3.2
   FMN C17H19N4O9P + H2O => Phosphate + Riboflavin C17H20N4O6  (cytosol)
   Genes: k141_67_55 or k141_74_166

2. GTP cyclohydrolase II
   GTP + 3 H2O => 2 5 Diamino 6 hydroxy 4 5 phosphoribosylamino pyrimidine + Formate + 2 H+ + Diphosphate  (cytosol)
   Genes: k141_42_93

3. Diaminohydroxyphosphoribosylaminopyrimidine deaminase
   2 5 Diamino 6 hydroxy 4 5 phosphoribosylamino pyrimidine + H2O + H+ => 5-Amino-6-(5'-phosphoribosylamino)uracil + Ammonium  (cytosol)
   Genes: k141_52_7

Genes: k141_67_55, k141_74_166, k141_52_7, k141_42_93

Subsystem: Riboflavin metabolism